Organism: Bos taurus
Category: Metabolite Pathway / Metabolic
Propagated by homology from SMP0032613

Summary
A triglyceride (TG, triacylglycerol, TAG, or triacylglyceride) is an ester derived from glycerol and three fatty acids. Triglycerides are the main constituents of body fat in humans and other animals, as well as vegetable fat. They are also present in the blood to enable the bidirectional transference of adipose fat and blood glucose from the liver, and are a major component of human skin oils. (Wikipedia) De novo biosynthesis of triglycerides is also known as the phosphatidic acid pathway, and it is mainly associated with the liver and adipose tissue. All membrane-localized enzymes are coloured dark green in the image. First, dihydroxyacetone phosphate (or glycerone phosphate) from glycolysis is used by the cytosolic enzyme glycerol-3-phosphate dehydrogenase [NAD(+)] to synthesize sn-glycerol 3-phosphate. Second, the mitochondrial outer membrane enzyme glycerol-3-phosphate acyltransferase esterifies an acyl-group to the sn-1 position of sn-glycerol 3-phosphate to form 1-acyl-sn-glycerol 3-phosphate (lysophosphatidic acid or LPA). The next three steps are localized to the endoplasmic reticulum membrane. The enzyme 1-acyl-sn-glycerol-3-phosphate acyltransferase converts LPA into phosphatidic acid (1,2-diacyl-sn-glycerol 3-phosphate) by esterifying an acyl-group to the sn-2 position of the glycerol backbone. Next, magnesium-dependent phosphatidate phosphatase catalyzes the conversion of phosphatidic acid into diacylglycerol. Last, the enzyme diacylglycerol O-acyltransferase synthesizes triacylglycerol from diacylglycerol and a fatty acyl-CoA.

Reactions among these elements
1. Dihydroxyacetone phosphate + NADH => Glycerol 3-phosphate + NAD; catalyst: Glycerol-3-phosphate dehydrogenase [NAD(+)], cytoplasmic (GPD1)
2. Myristoleoyl-CoA + Glycerol 3-phosphate => Coenzyme A + LysoPA(14:1(9Z)/0:0); catalyst: Glycerol-3-phosphate acyltransferase (GNPAT)
3. LysoPA(14:1(9Z)/0:0) + Clupanodonoyl-CoA => Coenzyme A + PA(14:1(9Z)/22:5(7Z,10Z,13Z,16Z,19Z)); catalyst: 1-Acyl-sn-glycerol-3-phosphate acyltransferase (AGPAT1)
4. PA(14:1(9Z)/22:5(7Z,10Z,13Z,16Z,19Z)) + Water => DG(14:1(9Z)/22:5(7Z,10Z,13Z,16Z,19Z)/0:0) + Phosphate; catalyst: Phosphatidate phosphatase
5. DG(14:1(9Z)/22:5(7Z,10Z,13Z,16Z,19Z)/0:0) + Eicosadienoyl-CoA => TG(14:1(9Z)/22:5(7Z,10Z,13Z,16Z,19Z)/20:2(11Z,14Z)) + Coenzyme A; catalyst: Diacylglycerol O-acyltransferase

Proteins
Glycerol-3-phosphate dehydrogenase [NAD(+)], cytoplasmic (GPD1, Q5EA88)

Metabolites
Clupanodonoyl-CoA; Coenzyme A; DG(14:1(9Z)/22:5(7Z,10Z,13Z,16Z,19Z)/0:0); Dihydroxyacetone phosphate; Eicosadienoyl-CoA; Glycerol 3-phosphate; Hydrogen Ion; LysoPA(14:1(9Z)/0:0); Myristoleoyl-CoA; NAD; NADH; PA(14:1(9Z)/22:5(7Z,10Z,13Z,16Z,19Z)); Phosphate; TG(14:1(9Z)/22:5(7Z,10Z,13Z,16Z,19Z)/20:2(11Z,14Z)); Water

References
PMID 16305752, PMID 16276094, PMID 11860120, PMID 19393038, PMID 11827942, PMID 12077321

Pathway: De Novo Triacylglycerol Biosynthesis TG(14:1(9Z)/22:5(7Z,10Z,13Z,16Z,19Z)/20:2(11Z,14Z)) (SMP0159183)